Biosynthesis of amino acids - Meiothermus ruber DSM 1279
KEGG pathway mrb01230
Organism: Meiothermus ruber DSM 1279 (Prokaryotes > Bacteria > Deinococcota > Meiothermus)
The steps and any description are KEGG's general ones. This genome's genes are matched to them by orthology.
Class: Pathway map

This map presents a modular architecture of the biosynthesis pathways of twenty amino acids, which may be viewed as consisting of the core part and its extensions. The core part is the KEGG module for conversion of three-carbon compounds from glyceraldehyde-3P to pyruvate, together with the pathways around serine and glycine. This KEGG module is the most conserved one in the KEGG MODULE database and is found in almost all the completely sequenced genomes. The extensions are the pathways containing the reaction modules RM001, RM033, RM032, and RM002 for biosynthesis of branched-chain amino acids (left) and basic amino acids (bottom), and the pathways for biosynthesis of histidine and aromatic amino acids (top right). It is interesting to note that the so-called essential amino acids that cannot be synthesized in human and other organisms generally appear in these extensions. Furthermore, the bottom extension of basic amino acids appears to be most divergent containing multiple pathways for lysine biosynthesis and multiple gene sets for arginine biosynthesis.

## Valine/isoleucine biosynthesis, pyruvate => valine / 2-oxobutanoate => isoleucine (module M00019, complete in this genome)
1) Pyruvate => (S)-2-Acetolactate. (S)-2-Acetolactate + CO2 <=> 2 Pyruvate (R00226, EC 2.2.1.6). Catalysed by acetolactate synthase I/II/III large subunit: Mrub_1909; acetolactate synthase I/III small subunit: Mrub_1908.
2) (S)-2-Acetolactate <=> 3-Hydroxy-3-methyl-2-oxobutanoic acid (R05071, EC 1.1.1.86). Catalysed by ketol-acid reductoisomerase: Mrub_1907.
3) 3-Hydroxy-3-methyl-2-oxobutanoic acid => (R)-2,3-Dihydroxy-3-methylbutanoate. (R)-2,3-Dihydroxy-3-methylbutanoate + NADP+ <=> 3-Hydroxy-3-methyl-2-oxobutanoic acid + NADPH + H+ (R04440, EC 1.1.1.86). Catalysed by ketol-acid reductoisomerase: Mrub_1907.
- Alternative to steps 2-3: (S)-2-Acetolactate => (R)-2,3-Dihydroxy-3-methylbutanoate. (R)-2,3-Dihydroxy-3-methylbutanoate + NADP+ <=> (S)-2-Acetolactate + NADPH + H+ (R04439, EC 1.1.1.86). Catalysed by ketol-acid reductoisomerase: Mrub_1907.
4) (R)-2,3-Dihydroxy-3-methylbutanoate => 3-Methyl-2-oxobutanoic acid. (R)-2,3-Dihydroxy-3-methylbutanoate <=> 3-Methyl-2-oxobutanoic acid + H2O (R04441, EC 4.2.1.9). Catalysed by dihydroxy-acid dehydratase: Mrub_1844.
5) 3-Methyl-2-oxobutanoic acid <=> L-Valine. L-Valine + 2-Oxoglutarate <=> 3-Methyl-2-oxobutanoic acid + L-Glutamate (R01214, EC 2.6.1.42). Catalysed by branched-chain amino acid aminotransferase: Mrub_2994.
6) New starting compound: 2-Oxobutanoate => (S)-2-Aceto-2-hydroxybutanoate. Pyruvate + 2-Oxobutanoate <=> (S)-2-Aceto-2-hydroxybutanoate + CO2 (R08648, EC 2.2.1.6). Catalysed by acetolactate synthase I/II/III large subunit: Mrub_1909; acetolactate synthase I/III small subunit: Mrub_1908.
7) (S)-2-Aceto-2-hydroxybutanoate <=> (R)-3-Hydroxy-3-methyl-2-oxopentanoate (R05069, EC 1.1.1.86). Catalysed by ketol-acid reductoisomerase: Mrub_1907.
8) (R)-3-Hydroxy-3-methyl-2-oxopentanoate => (R)-2,3-Dihydroxy-3-methylpentanoate. (R)-2,3-Dihydroxy-3-methylpentanoate + NADP+ <=> (R)-3-Hydroxy-3-methyl-2-oxopentanoate + NADPH + H+ (R05068, EC 1.1.1.86). Catalysed by ketol-acid reductoisomerase: Mrub_1907.
9) (R)-2,3-Dihydroxy-3-methylpentanoate => (S)-3-Methyl-2-oxopentanoic acid. (R)-2,3-Dihydroxy-3-methylpentanoate <=> (S)-3-Methyl-2-oxopentanoic acid + H2O (R05070, EC 4.2.1.9). Catalysed by dihydroxy-acid dehydratase: Mrub_1844.
10) (S)-3-Methyl-2-oxopentanoic acid <=> L-Isoleucine. L-Isoleucine + 2-Oxoglutarate <=> (S)-3-Methyl-2-oxopentanoic acid + L-Glutamate (R02199, EC 2.6.1.42). Catalysed by branched-chain amino acid aminotransferase: Mrub_2994.

## Methionine biosynthesis, aspartate => homoserine => methionine (module M00017, complete in this genome)
1) L-Aspartate => 4-Phospho-L-aspartate. ATP + L-Aspartate <=> ADP + 4-Phospho-L-aspartate (R00480, EC 2.7.2.4). Catalysed by aspartate kinase: Mrub_0976.
2) 4-Phospho-L-aspartate => L-Aspartate 4-semialdehyde. L-Aspartate 4-semialdehyde + Orthophosphate + NADP+ <=> 4-Phospho-L-aspartate + NADPH + H+ (R02291, EC 1.2.1.11). Catalysed by aspartate-semialdehyde dehydrogenase: Mrub_1641.
3) L-Aspartate 4-semialdehyde => L-Homoserine. L-Homoserine + NAD+ <=> L-Aspartate 4-semialdehyde + NADH + H+ (R01773, EC 1.1.1.3). Catalysed by homoserine dehydrogenase: Mrub_2400. Alternatively: L-Homoserine + NADP+ <=> L-Aspartate 4-semialdehyde + NADPH + H+ (R01775, EC 1.1.1.3). Catalysed by homoserine dehydrogenase: Mrub_2400.
4) L-Homoserine => O-Succinyl-L-homoserine. Succinyl-CoA + L-Homoserine <=> CoA + O-Succinyl-L-homoserine (R01777, EC 2.3.1.46). Catalysed by homoserine O-acetyltransferase/O-succinyltransferase: Mrub_1709.
5) O-Succinyl-L-homoserine => L-Cystathionine. O-Succinyl-L-homoserine + L-Cysteine <=> L-Cystathionine + Succinate (R03260, EC 2.5.1.48). Catalysed by cystathionine gamma-synthase: Mrub_0072.
6) From the product of step 3: L-Homoserine => O-Phospho-L-homoserine. ATP + L-Homoserine <=> ADP + O-Phospho-L-homoserine (R01771, EC 2.7.1.39). Catalysed by homoserine kinase: Mrub_2050.
7) O-Phospho-L-homoserine => L-Cystathionine. Reaction R13363. No gene is listed for this step.
8) L-Cystathionine => L-Homocysteine. L-Cystathionine + H2O <=> L-Homocysteine + Ammonia + Pyruvate (R01286, EC 4.4.1.13). Catalysed by cysteine-S-conjugate beta-lyase: Mrub_0412.
9) L-Homocysteine => L-Methionine. 5-Methyltetrahydrofolate + L-Homocysteine <=> Tetrahydrofolate + L-Methionine (R00946, EC 2.1.1.13). Catalysed by 5-methyltetrahydrofolate--homocysteine methyltransferase: Mrub_1138. Alternatively: 5-Methyltetrahydropteroyltri-L-glutamate + L-Homocysteine <=> Tetrahydropteroyltri-L-glutamate + L-Methionine (R04405, EC 2.1.1.14). Catalysed by 5-methyltetrahydropteroyltriglutamate--homocysteine methyltransferase: Mrub_0967.

## Histidine biosynthesis, PRPP => histidine (module M00026, complete in this genome)
1) 5-Phospho-alpha-D-ribose 1-diphosphate => 1-(5-Phospho-D-ribosyl)-ATP. 1-(5-Phospho-D-ribosyl)-ATP + Diphosphate <=> ATP + 5-Phospho-alpha-D-ribose 1-diphosphate (R01071, EC 2.4.2.17). Catalysed by ATP phosphoribosyltransferase: Mrub_0194; ATP phosphoribosyltransferase regulatory subunit: Mrub_2834.
2) 1-(5-Phospho-D-ribosyl)-ATP => Phosphoribosyl-AMP. 1-(5-Phospho-D-ribosyl)-ATP + H2O <=> Phosphoribosyl-AMP + Diphosphate (R04035, EC 3.6.1.31). Catalysed by phosphoribosyl-AMP cyclohydrolase / phosphoribosyl-ATP pyrophosphohydrolase: Mrub_1638.
3) Phosphoribosyl-AMP => 5-(5-Phospho-D-ribosylaminoformimino)-1-(5-phosphoribosyl)-imidazole-4-carboxamide. Phosphoribosyl-AMP + H2O <=> 5-(5-Phospho-D-ribosylaminoformimino)-1-(5-phosphoribosyl)-imidazole-4-carboxamide (R04037, EC 3.5.4.19). Catalysed by phosphoribosyl-AMP cyclohydrolase / phosphoribosyl-ATP pyrophosphohydrolase: Mrub_1638.
4) 5-(5-Phospho-D-ribosylaminoformimino)-1-(5-phosphoribosyl)-imidazole-4-carboxamide <=> N-(5'-Phospho-D-1'-ribulosylformimino)-5-amino-1-(5''-phospho-D-ribosyl)-4-imidazolecarboxamide (R04640, EC 5.3.1.16). Catalysed by phosphoribosylformimino-5-aminoimidazole carboxamide ribotide isomerase: Mrub_0851.
5) N-(5'-Phospho-D-1'-ribulosylformimino)-5-amino-1-(5''-phospho-D-ribosyl)-4-imidazolecarboxamide => D-erythro-1-(Imidazol-4-yl)glycerol 3-phosphate. N-(5'-Phospho-D-1'-ribulosylformimino)-5-amino-1-(5''-phospho-D-ribosyl)-4-imidazolecarboxamide + L-Glutamine <=> D-erythro-1-(Imidazol-4-yl)glycerol 3-phosphate + 1-(5'-Phosphoribosyl)-5-amino-4-imidazolecarboxamide + L-Glutamate (R04558, EC 4.3.2.10). Catalysed by imidazole glycerol-phosphate synthase subunit HisF: Mrub_1637; imidazole glycerol-phosphate synthase subunit HisH: Mrub_1169.
6) D-erythro-1-(Imidazol-4-yl)glycerol 3-phosphate => 3-(Imidazol-4-yl)-2-oxopropyl phosphate. D-erythro-1-(Imidazol-4-yl)glycerol 3-phosphate <=> 3-(Imidazol-4-yl)-2-oxopropyl phosphate + H2O (R03457, EC 4.2.1.19). Catalysed by imidazoleglycerol-phosphate dehydratase: Mrub_1168.
7) 3-(Imidazol-4-yl)-2-oxopropyl phosphate => L-Histidinol phosphate. L-Histidinol phosphate + 2-Oxoglutarate <=> 3-(Imidazol-4-yl)-2-oxopropyl phosphate + L-Glutamate (R03243, EC 2.6.1.9). Catalysed by histidinol-phosphate aminotransferase: Mrub_1167.
8) L-Histidinol phosphate => L-Histidinol. L-Histidinol phosphate + H2O <=> L-Histidinol + Orthophosphate (R03013, EC 3.1.3.15). Catalysed by histidinol-phosphatase (PHP family): Mrub_2340.
9) L-Histidinol => L-Histidinal. L-Histidinol + NAD+ <=> L-Histidinal + NADH + H+ (R03012, EC 1.1.1.23). Catalysed by histidinol dehydrogenase: Mrub_0766.
10) L-Histidinal => L-Histidine. L-Histidinal + H2O + NAD+ <=> L-Histidine + NADH + H+ (R01163, EC 1.1.1.23). Catalysed by histidinol dehydrogenase: Mrub_0766.

## Tryptophan biosynthesis, chorismate => tryptophan (module M00023, complete in this genome)
1) Chorismate => Anthranilate. Chorismate + Ammonia <=> Anthranilate + Pyruvate + H2O (R00985, EC 4.1.3.27). Catalysed by anthranilate synthase component I: Mrub_2940; anthranilate synthase component II: Mrub_2938. Alternatively: Chorismate + L-Glutamine <=> Anthranilate + Pyruvate + L-Glutamate (R00986, EC 4.1.3.27). Catalysed by anthranilate synthase component I: Mrub_2940; anthranilate synthase component II: Mrub_2938.
2) Anthranilate => N-(5-Phospho-D-ribosyl)anthranilate. N-(5-Phospho-D-ribosyl)anthranilate + Diphosphate <=> Anthranilate + 5-Phospho-alpha-D-ribose 1-diphosphate (R01073, EC 2.4.2.18). Catalysed by anthranilate phosphoribosyltransferase: Mrub_2932.
3) N-(5-Phospho-D-ribosyl)anthranilate <=> 1-(2-Carboxyphenylamino)-1-deoxy-D-ribulose 5-phosphate (R03509, EC 5.3.1.24). Catalysed by phosphoribosylanthranilate isomerase: Mrub_0815.
4) 1-(2-Carboxyphenylamino)-1-deoxy-D-ribulose 5-phosphate => Indoleglycerol phosphate. 1-(2-Carboxyphenylamino)-1-deoxy-D-ribulose 5-phosphate <=> Indoleglycerol phosphate + CO2 + H2O (R03508, EC 4.1.1.48). Catalysed by indole-3-glycerol phosphate synthase: Mrub_1631.
5) Indoleglycerol phosphate => L-Tryptophan. L-Serine + Indoleglycerol phosphate <=> L-Tryptophan + D-Glyceraldehyde 3-phosphate + H2O (R02722, EC 4.2.1.20). Catalysed by tryptophan synthase alpha chain: Mrub_1512; tryptophan synthase beta chain: Mrub_1511.

## Glycolysis, core module involving three-carbon compounds (module M00002, complete in this genome)
1) Glycerone phosphate <=> D-Glyceraldehyde 3-phosphate. D-Glyceraldehyde 3-phosphate <=> Glycerone phosphate (R01015, EC 5.3.1.1). Catalysed by triosephosphate isomerase (TIM): Mrub_1520.
2) D-Glyceraldehyde 3-phosphate <=> 3-Phospho-D-glyceroyl phosphate. D-Glyceraldehyde 3-phosphate + Orthophosphate + NAD+ <=> 3-Phospho-D-glyceroyl phosphate + NADH + H+ (R01061, EC 1.2.1.12). Catalysed by glyceraldehyde 3-phosphate dehydrogenase (phosphorylating): Mrub_0945.
3) 3-Phospho-D-glyceroyl phosphate <=> 3-Phospho-D-glycerate. ATP + 3-Phospho-D-glycerate <=> ADP + 3-Phospho-D-glyceroyl phosphate (R01512, EC 2.7.2.3). Catalysed by phosphoglycerate kinase: Mrub_0944.
4) 3-Phospho-D-glycerate <=> 2-Phospho-D-glycerate. 2-Phospho-D-glycerate <=> 3-Phospho-D-glycerate (R01518, EC 5.4.2.11, 5.4.2.12). Catalysed by 2,3-bisphosphoglycerate-dependent phosphoglycerate mutase: Mrub_2906; 2,3-bisphosphoglycerate-independent phosphoglycerate mutase: Mrub_1107; 2,3-bisphosphoglycerate-independent phosphoglycerate mutase: Mrub_0466.
5) 2-Phospho-D-glycerate <=> Phosphoenolpyruvate. 2-Phospho-D-glycerate <=> Phosphoenolpyruvate + H2O (R00658, EC 4.2.1.11). Catalysed by enolase 1/2/3: Mrub_0003.
6) Phosphoenolpyruvate => Pyruvate. ATP + Pyruvate <=> ADP + Phosphoenolpyruvate (R00200, EC 2.7.1.40). Catalysed by pyruvate kinase: Mrub_0004.

## Lysine biosynthesis, 2-oxoglutarate => 2-oxoadipate (module M00433, complete in this genome)
1) 2-Oxoglutarate + Acetyl-CoA => (R)-2-Hydroxybutane-1,2,4-tricarboxylate. Acetyl-CoA + H2O + 2-Oxoglutarate <=> (R)-2-Hydroxybutane-1,2,4-tricarboxylate + CoA (R00271, EC 2.3.3.14). Catalysed by homocitrate synthase: Mrub_2729.
2) (R)-2-Hydroxybutane-1,2,4-tricarboxylate => (Z)-But-1-ene-1,2,4-tricarboxylate. (R)-2-Hydroxybutane-1,2,4-tricarboxylate <=> (Z)-But-1-ene-1,2,4-tricarboxylate + H2O (R03444, EC 4.2.1.114). Catalysed by methanogen homoaconitase large subunit: Mrub_2728; methanogen homoaconitase small subunit: Mrub_2727.
3) (Z)-But-1-ene-1,2,4-tricarboxylate => Homoisocitrate. Homoisocitrate <=> (Z)-But-1-ene-1,2,4-tricarboxylate + H2O (R04371, EC 4.2.1.114). Catalysed by methanogen homoaconitase large subunit: Mrub_2728; methanogen homoaconitase small subunit: Mrub_2727.
- Alternative to steps 2-3: (R)-2-Hydroxybutane-1,2,4-tricarboxylate <=> Homoisocitrate (R09720, EC 4.2.1.114). Catalysed by methanogen homoaconitase large subunit: Mrub_2728; methanogen homoaconitase small subunit: Mrub_2727.
4) Homoisocitrate => 2-Oxoadipate. Homoisocitrate + NAD+ <=> 2-Oxoadipate + CO2 + NADH + H+ (R01934, EC 1.1.1.87). Catalysed by homoisocitrate dehydrogenase: Mrub_2738.

## Pentose phosphate pathway, non-oxidative phase, fructose-6P => ribose-5P (module M00007, complete in this genome)
1) D-Fructose 6-phosphate + D-Glyceraldehyde 3-phosphate <=> D-Erythrose 4-phosphate + D-Xylulose 5-phosphate (R01067, EC 2.2.1.1). Catalysed by transketolase: Mrub_1828.
2) D-Erythrose 4-phosphate + D-Fructose 6-phosphate <=> Sedoheptulose 7-phosphate + D-Glyceraldehyde 3-phosphate. Sedoheptulose 7-phosphate + D-Glyceraldehyde 3-phosphate <=> D-Erythrose 4-phosphate + D-Fructose 6-phosphate (R08575, EC 2.2.1.2). Catalysed by transaldolase: Mrub_1361.
3) Sedoheptulose 7-phosphate + D-Glyceraldehyde 3-phosphate <=> D-Ribose 5-phosphate + D-Xylulose 5-phosphate (R01641, EC 2.2.1.1). Catalysed by transketolase: Mrub_1828.
4) D-Xylulose 5-phosphate <=> D-Ribulose 5-phosphate. D-Ribulose 5-phosphate <=> D-Xylulose 5-phosphate (R01529, EC 5.1.3.1). Catalysed by ribulose-phosphate 3-epimerase: Mrub_2874.
5) D-Ribulose 5-phosphate <=> D-Ribose 5-phosphate. D-Ribose 5-phosphate <=> D-Ribulose 5-phosphate (R01056, EC 5.3.1.6). Catalysed by ribose 5-phosphate isomerase A: Mrub_1349.

## Citrate cycle, first carbon oxidation, oxaloacetate => 2-oxoglutarate (module M00010, complete in this genome)
1) Oxaloacetate + Acetyl-CoA => Citrate. Citrate + CoA <=> Acetyl-CoA + H2O + Oxaloacetate (R00351, EC 2.3.3.1, 2.3.3.5). Catalysed by citrate synthase: Mrub_1726.
2) Citrate => Isocitrate. Citrate <=> cis-Aconitate + H2O (R01325, EC 4.2.1.3). Catalysed by aconitate hydratase: Mrub_1226. Then: Isocitrate <=> cis-Aconitate + H2O (R01900, EC 4.2.1.3). Catalysed by aconitate hydratase: Mrub_1226. Alternatively: Citrate <=> Isocitrate (R01324, EC 4.2.1.3). Catalysed by aconitate hydratase: Mrub_1226.
3) Isocitrate => 2-Oxoglutarate. Isocitrate + NADP+ <=> Oxalosuccinate + NADPH + H+ (R01899, EC 1.1.1.42). Catalysed by isocitrate dehydrogenase: Mrub_1134, Mrub_1505. Then: Oxalosuccinate <=> 2-Oxoglutarate + CO2 (R00268, EC 1.1.1.42). Catalysed by isocitrate dehydrogenase: Mrub_1134, Mrub_1505. Alternatively: Isocitrate + NADP+ <=> 2-Oxoglutarate + CO2 + NADPH + H+ (R00267, EC 1.1.1.42). Catalysed by isocitrate dehydrogenase: Mrub_1134, Mrub_1505.

## Proline biosynthesis, glutamate => proline (module M00015, complete in this genome)
1) L-Glutamate => L-Glutamyl 5-phosphate. ATP + L-Glutamate <=> ADP + L-Glutamyl 5-phosphate (R00239, EC 2.7.2.11). Catalysed by glutamate 5-kinase: Mrub_1080.
2) L-Glutamyl 5-phosphate => L-Glutamate 5-semialdehyde. L-Glutamate 5-semialdehyde + Orthophosphate + NADP+ <=> L-Glutamyl 5-phosphate + NADPH + H+ (R03313, EC 1.2.1.41). Catalysed by glutamate-5-semialdehyde dehydrogenase: Mrub_1079.
3) L-Glutamate 5-semialdehyde => (S)-1-Pyrroline-5-carboxylate. L-Glutamate 5-semialdehyde <=> (S)-1-Pyrroline-5-carboxylate + H2O (R03314). Non-enzymatic.
4) (S)-1-Pyrroline-5-carboxylate => L-Proline. L-Proline + NADP+ <=> (S)-1-Pyrroline-5-carboxylate + NADPH + H+ (R01251, EC 1.5.1.2). Catalysed by pyrroline-5-carboxylate reductase: Mrub_1345.

## Arginine biosynthesis, ornithine => arginine (module M00844, complete in this genome)
1) Carbamoyl phosphate + L-Ornithine => L-Citrulline. Carbamoyl phosphate + L-Ornithine <=> Orthophosphate + L-Citrulline (R01398, EC 2.1.3.3). Catalysed by ornithine carbamoyltransferase: Mrub_2946.
2) L-Citrulline + L-Aspartate => N-(L-Arginino)succinate. ATP + L-Citrulline + L-Aspartate <=> AMP + Diphosphate + N-(L-Arginino)succinate (R01954, EC 6.3.4.5). Catalysed by argininosuccinate synthase: Mrub_2698.
3) N-(L-Arginino)succinate => L-Arginine + Fumarate. N-(L-Arginino)succinate <=> Fumarate + L-Arginine (R01086, EC 4.3.2.1). Catalysed by argininosuccinate lyase: Mrub_2700, Mrub_2737.

## Cysteine biosynthesis, serine => cysteine (module M00021, complete in this genome)
1) L-Serine => O-Acetyl-L-serine. L-Serine + Acetyl-CoA <=> O-Acetyl-L-serine + CoA (R00586, EC 2.3.1.30). Catalysed by serine O-acetyltransferase: Mrub_0673.
2) O-Acetyl-L-serine + Hydrogen sulfide => L-Cysteine. O-Acetyl-L-serine + Hydrogen sulfide <=> L-Cysteine + Acetate (R00897, EC 2.5.1.47). Catalysed by cysteine synthase: Mrub_1655.

## Shikimate pathway, phosphoenolpyruvate + erythrose-4P => chorismate (module M00022, partly present)
1) Phosphoenolpyruvate + D-Erythrose 4-phosphate => 2-Dehydro-3-deoxy-D-arabino-heptonate 7-phosphate. Phosphoenolpyruvate + D-Erythrose 4-phosphate + H2O <=> 2-Dehydro-3-deoxy-D-arabino-heptonate 7-phosphate + Orthophosphate (R01826, EC 2.5.1.54). Catalysed by 3-deoxy-7-phosphoheptulonate synthase: Mrub_2102; 3-deoxy-7-phosphoheptulonate synthase / chorismate mutase: Mrub_1647.
2) 2-Dehydro-3-deoxy-D-arabino-heptonate 7-phosphate => 3-Dehydroquinate. 2-Dehydro-3-deoxy-D-arabino-heptonate 7-phosphate <=> 3-Dehydroquinate + Orthophosphate (R03083, EC 4.2.3.4). Catalysed by 3-dehydroquinate synthase: Mrub_2746.
3) 3-Dehydroquinate => 3-Dehydroshikimate. 3-Dehydroquinate <=> 3-Dehydroshikimate + H2O (R03084, EC 4.2.1.10). Catalysed by 3-dehydroquinate dehydratase II: Mrub_2438.
4) 3-Dehydroshikimate => Shikimate. Reaction R02413. No gene is listed for this step.
5) Shikimate => Shikimate 3-phosphate. ATP + Shikimate <=> ADP + Shikimate 3-phosphate (R02412, EC 2.7.1.71). Catalysed by shikimate kinase: Mrub_2745.
6) Shikimate 3-phosphate => 5-O-(1-Carboxyvinyl)-3-phosphoshikimate. Phosphoenolpyruvate + Shikimate 3-phosphate <=> Orthophosphate + 5-O-(1-Carboxyvinyl)-3-phosphoshikimate (R03460, EC 2.5.1.19). Catalysed by 3-phosphoshikimate 1-carboxyvinyltransferase: Mrub_0479.
7) 5-O-(1-Carboxyvinyl)-3-phosphoshikimate => Chorismate. 5-O-(1-Carboxyvinyl)-3-phosphoshikimate <=> Chorismate + Orthophosphate (R01714, EC 4.2.3.5). Catalysed by chorismate synthase: Mrub_2744.

## Lysine biosynthesis, succinyl-DAP pathway, aspartate => lysine (module M00016, partly present)
1) L-Aspartate => 4-Phospho-L-aspartate. Reaction R00480 (Mrub_0976), as in step 1 of module M00017.
2) 4-Phospho-L-aspartate => L-Aspartate 4-semialdehyde. Reaction R02291 (Mrub_1641), as in step 2 of module M00017.
3) L-Aspartate 4-semialdehyde => (2S,4S)-4-Hydroxy-2,3,4,5-tetrahydrodipicolinate. L-Aspartate 4-semialdehyde + Pyruvate <=> (2S,4S)-4-Hydroxy-2,3,4,5-tetrahydrodipicolinate + H2O (R10147, EC 4.3.3.7). Catalysed by 4-hydroxy-tetrahydrodipicolinate synthase: Mrub_1335.
4) (2S,4S)-4-Hydroxy-2,3,4,5-tetrahydrodipicolinate => 2,3,4,5-Tetrahydrodipicolinate. Reaction R04198 or R04199. No gene is listed for this step.
5) 2,3,4,5-Tetrahydrodipicolinate => N-Succinyl-2-L-amino-6-oxoheptanedioate. Reaction R04365. No gene is listed for this step.
6) N-Succinyl-2-L-amino-6-oxoheptanedioate => N-Succinyl-LL-2,6-diaminoheptanedioate. N-Succinyl-LL-2,6-diaminoheptanedioate + 2-Oxoglutarate <=> N-Succinyl-2-L-amino-6-oxoheptanedioate + L-Glutamate (R04475, EC 2.6.1.17). Catalysed by N-succinyldiaminopimelate aminotransferase: Mrub_1518.
7) N-Succinyl-LL-2,6-diaminoheptanedioate => LL-2,6-Diaminoheptanedioate. N-Succinyl-LL-2,6-diaminoheptanedioate + H2O <=> Succinate + LL-2,6-Diaminoheptanedioate (R02734, EC 3.5.1.18). Catalysed by succinyl-diaminopimelate desuccinylase: Mrub_2796.
8) LL-2,6-Diaminoheptanedioate => meso-2,6-Diaminoheptanedioate. Reaction R02735. No gene is listed for this step.
9) meso-2,6-Diaminoheptanedioate => L-Lysine. meso-2,6-Diaminoheptanedioate <=> L-Lysine + CO2 (R00451, EC 4.1.1.20). Catalysed by diaminopimelate decarboxylase: Mrub_0798.

## Ornithine biosynthesis, glutamate => ornithine (module M00028, partly present)
1) L-Glutamate => N-Acetyl-L-glutamate. Acetyl-CoA + L-Glutamate <=> CoA + N-Acetyl-L-glutamate (R00259, EC 2.3.1.1). Catalysed by amino-acid N-acetyltransferase: Mrub_0824, Mrub_2701; glutamate N-acetyltransferase / amino-acid N-acetyltransferase: Mrub_0619.
2) N-Acetyl-L-glutamate => N-Acetyl-L-glutamate 5-phosphate. ATP + N-Acetyl-L-glutamate <=> ADP + N-Acetyl-L-glutamate 5-phosphate (R02649, EC 2.7.2.8). Catalysed by acetylglutamate kinase: Mrub_2778.
3) N-Acetyl-L-glutamate 5-phosphate => N-Acetyl-L-glutamate 5-semialdehyde. N-Acetyl-L-glutamate 5-semialdehyde + Orthophosphate + NADP+ <=> N-Acetyl-L-glutamate 5-phosphate + NADPH + H+ (R03443, EC 1.2.1.38). Catalysed by N-acetyl-gamma-glutamyl-phosphate reductase: Mrub_2945.
4) N-Acetyl-L-glutamate 5-semialdehyde => N-Acetylornithine. Reaction R02283. No gene is listed for this step.
5) N-Acetylornithine => L-Ornithine. N-Acetylornithine + L-Glutamate <=> L-Ornithine + N-Acetyl-L-glutamate (R02282, EC 2.3.1.35). Catalysed by glutamate N-acetyltransferase / amino-acid N-acetyltransferase: Mrub_0619.

## Lysine biosynthesis, mediated by LysW, 2-aminoadipate => lysine (module M00031, partly present)
1) L-2-Aminoadipate => LysW-gamma-L-alpha-aminoadipate. L-2-Aminoadipate + alpha-Aminoadipate carrier protein LysW + ATP <=> LysW-gamma-L-alpha-aminoadipate + ADP + Orthophosphate (R09775, EC 6.3.2.43). Catalysed by [lysine-biosynthesis-protein LysW]---L-2-aminoadipate ligase: Mrub_2724.
2) LysW-gamma-L-alpha-aminoadipate => LysW-gamma-L-alpha-aminoadipyl 6-phosphate. LysW-gamma-L-alpha-aminoadipate + ATP <=> LysW-gamma-L-alpha-aminoadipyl 6-phosphate + ADP (R09776, EC 2.7.2.17). Catalysed by [amino group carrier protein]-L-2-aminoadipate/L-glutamate 6-kinase: Mrub_2721.
3) LysW-gamma-L-alpha-aminoadipyl 6-phosphate => LysW-gamma-L-alpha-aminoadipate 6-semialdehyde. LysW-gamma-L-alpha-aminoadipyl 6-phosphate + NADPH + H+ <=> LysW-gamma-L-alpha-aminoadipate 6-semialdehyde + NADP+ + Orthophosphate (R09777, EC 1.2.1.103). Catalysed by [amino group carrier protein]-6-phospho-L-2-aminoadipate/5-phospho-L-glutamate reductase: Mrub_2723.
4) LysW-gamma-L-alpha-aminoadipate 6-semialdehyde => LysW-gamma-L-lysine. Reaction R09778. No gene is listed for this step.
5) LysW-gamma-L-lysine => L-Lysine. LysW-gamma-L-lysine + H2O <=> L-Lysine + alpha-Aminoadipate carrier protein LysW (R09779, EC 3.5.1.130). Catalysed by [amino group carrier protein]-lysine/ornithine hydrolase: Mrub_0027.

## Phenylalanine biosynthesis, chorismate => phenylpyruvate => phenylalanine (module M00024, partly present)
1) Chorismate <=> Prephenate (R01715, EC 5.4.99.5). Catalysed by chorismate mutase: Mrub_1351; 3-deoxy-7-phosphoheptulonate synthase / chorismate mutase: Mrub_1647.
2) Prephenate => Phenylpyruvate. Prephenate <=> Phenylpyruvate + H2O + CO2 (R01373, EC 4.2.1.51). Catalysed by prephenate dehydratase: Mrub_1293.
3) Phenylpyruvate => L-Phenylalanine. L-Phenylalanine + 2-Oxoglutarate <=> Phenylpyruvate + L-Glutamate (R00694, EC 2.6.1.1, 2.6.1.9). Catalysed by aspartate aminotransferase: Mrub_2408; histidinol-phosphate aminotransferase: Mrub_1167.

## Tyrosine biosynthesis, chorismate => HPP => tyrosine (module M00025, partly present)
1) Chorismate => Prephenate. Reaction R01715 (Mrub_1351, Mrub_1647), as in step 1 of module M00024.
2) Prephenate => 3-(4-Hydroxyphenyl)pyruvate. Prephenate + NAD+ <=> 3-(4-Hydroxyphenyl)pyruvate + CO2 + NADH + H+ (R01728, EC 1.3.1.12). Catalysed by prephenate dehydrogenase: Mrub_2103.
3) 3-(4-Hydroxyphenyl)pyruvate => L-Tyrosine. L-Tyrosine + 2-Oxoglutarate <=> 3-(4-Hydroxyphenyl)pyruvate + L-Glutamate (R00734, EC 2.6.1.1, 2.6.1.9). Catalysed by aspartate aminotransferase: Mrub_2408; histidinol-phosphate aminotransferase: Mrub_1167.

## Ornithine biosynthesis, mediated by LysW, glutamate => ornithine (module M00763, partly present)
1) L-Glutamate => LysW-L-glutamate. Reaction R10929. No gene is listed for this step.
2) LysW-L-glutamate => LysW-L-glutamyl 5-phosphate. LysW-L-glutamate + ATP <=> LysW-L-glutamyl 5-phosphate + ADP (R10930, EC 2.7.2.19). Catalysed by [amino group carrier protein]-L-2-aminoadipate/L-glutamate 6-kinase: Mrub_2721.
3) LysW-L-glutamyl 5-phosphate => LysW-L-glutamate 5-semialdehyde. LysW-L-glutamyl 5-phosphate + NADPH + H+ <=> LysW-L-glutamate 5-semialdehyde + NADP+ + Orthophosphate (R10931, EC 1.2.1.106). Catalysed by [amino group carrier protein]-6-phospho-L-2-aminoadipate/5-phospho-L-glutamate reductase: Mrub_2723.
4) LysW-L-glutamate 5-semialdehyde => LysW-L-ornithine. Reaction R10932. No gene is listed for this step.
5) LysW-L-ornithine => L-Ornithine. LysW-L-ornithine + H2O <=> L-Ornithine + alpha-Aminoadipate carrier protein LysW (R10933, EC 3.5.1.132). Catalysed by [amino group carrier protein]-lysine/ornithine hydrolase: Mrub_0027.

## Isoleucine biosynthesis, pyruvate => 2-oxobutanoate (module M00535, partly present)
1) Pyruvate => (R)-2-Methylmalate. Reaction R07399. No gene is listed for this step.
2) (R)-2-Methylmalate => 2-Methylmaleate. (R)-2-Methylmalate <=> 2-Methylmaleate + H2O (R03896, EC 4.2.1.35). Catalysed by 3-isopropylmalate/(R)-2-methylmalate dehydratase large subunit: Mrub_1850; 3-isopropylmalate/(R)-2-methylmalate dehydratase small subunit: Mrub_1847.
3) 2-Methylmaleate => D-erythro-3-Methylmalate. 2-Methylmaleate + H2O <=> D-erythro-3-Methylmalate (R03898, EC 4.2.1.35). Catalysed by 3-isopropylmalate/(R)-2-methylmalate dehydratase large subunit: Mrub_1850; 3-isopropylmalate/(R)-2-methylmalate dehydratase small subunit: Mrub_1847.
4) D-erythro-3-Methylmalate => 2-Oxobutanoate. 2-Oxobutanoate + CO2 + NADH + H+ <=> D-erythro-3-Methylmalate + NAD+ (R00994, EC 1.1.1.85). Catalysed by 3-isopropylmalate dehydrogenase: Mrub_1846.

## Serine biosynthesis, glycerate-3P => serine (module M00020, partly present)
1) 3-Phospho-D-glycerate <=> 3-Phosphonooxypyruvate. 3-Phospho-D-glycerate + NAD+ <=> 3-Phosphonooxypyruvate + NADH + H+ (R01513, EC 1.1.1.95). Catalysed by D-3-phosphoglycerate dehydrogenase / 2-oxoglutarate reductase: Mrub_0173.
2) 3-Phosphonooxypyruvate <=> O-Phospho-L-serine. Reaction R04173. No gene is listed for this step.
3) O-Phospho-L-serine => L-Serine. O-Phospho-L-serine + H2O <=> L-Serine + Orthophosphate (R00582, EC 3.1.3.3). Catalysed by phosphoserine phosphatase: Mrub_1799.

## Formaldehyde assimilation, ribulose monophosphate pathway (module M00345, partly present)
1) D-Ribulose 5-phosphate + Formaldehyde <=> D-arabino-Hex-3-ulose 6-phosphate. Reaction R05338. No gene is listed for this step.
2) D-arabino-Hex-3-ulose 6-phosphate <=> D-Fructose 6-phosphate. Reaction R05339. No gene is listed for this step.
3) D-Fructose 6-phosphate <=> D-Fructose 1,6-bisphosphate. ATP + D-Fructose 6-phosphate <=> ADP + D-Fructose 1,6-bisphosphate (R00756, EC 2.7.1.11). Catalysed by 6-phosphofructokinase 1: Mrub_0615, Mrub_1275.
4) D-Fructose 1,6-bisphosphate <=> D-Glyceraldehyde 3-phosphate. D-Fructose 1,6-bisphosphate <=> Glycerone phosphate + D-Glyceraldehyde 3-phosphate (R01068, EC 4.1.2.13). Catalysed by fructose-bisphosphate aldolase, class II: Mrub_1276, Mrub_2873; fructose-bisphosphate aldolase, class I: Mrub_1277.

## Further reactions
- L-Threonine => 2-Oxobutanoate. L-Threonine <=> 2-Oxobutanoate + Ammonia (R00996, EC 4.3.1.19). Catalysed by threonine dehydratase: Mrub_2713, Mrub_2925.
- L-Methionine => S-Adenosyl-L-methionine. Orthophosphate + Diphosphate + S-Adenosyl-L-methionine <=> ATP + L-Methionine + H2O (R00177, EC 2.5.1.6). Catalysed by S-adenosylmethionine synthetase: Mrub_2642.
- S-Ribosyl-L-homocysteine => L-Homocysteine. S-Ribosyl-L-homocysteine <=> (S)-4,5-Dihydroxypentane-2,3-dione + L-Homocysteine (R01291, EC 4.4.1.21). Catalysed by S-ribosylhomocysteine lyase: Mrub_1059.
- L-Arginine => L-Ornithine + Urea. L-Arginine + H2O <=> L-Ornithine + Urea (R00551, EC 3.5.3.1). Catalysed by arginase: Mrub_0850.
- O-Phospho-L-homoserine => L-Threonine. O-Phospho-L-homoserine + H2O <=> L-Threonine + Orthophosphate (R01466, EC 4.2.3.1). Catalysed by threonine synthase: Mrub_2402.
- L-Arogenate => L-Phenylalanine. L-Arogenate <=> L-Phenylalanine + H2O + CO2 (R00691, EC 4.2.1.51). Catalysed by prephenate dehydratase: Mrub_1293.
- D-Ribose 5-phosphate => 5-Phospho-alpha-D-ribose 1-diphosphate. ATP + D-Ribose 5-phosphate <=> AMP + 5-Phospho-alpha-D-ribose 1-diphosphate (R01049, EC 2.7.6.1). Catalysed by ribose-phosphate pyrophosphokinase: Mrub_1053, Mrub_2281.
- 3-Methyl-2-oxobutanoic acid => alpha-Isopropylmalate. alpha-Isopropylmalate + CoA <=> Acetyl-CoA + 3-Methyl-2-oxobutanoic acid + H2O (R01213, EC 2.3.3.13). Catalysed by 2-isopropylmalate synthase: Mrub_1905, Mrub_1906.
- alpha-Isopropylmalate => (2R,3S)-3-Isopropylmalate. (2R,3S)-3-Isopropylmalate <=> alpha-Isopropylmalate (R10170, EC 4.2.1.33). Catalysed by 3-isopropylmalate/(R)-2-methylmalate dehydratase large subunit: Mrub_1850; 3-isopropylmalate/(R)-2-methylmalate dehydratase small subunit: Mrub_1847.
- (2R,3S)-3-Isopropylmalate => 4-Methyl-2-oxopentanoate. (2R,3S)-3-Isopropylmalate + NAD+ <=> 4-Methyl-2-oxopentanoate + CO2 + NADH + H+ (R10052, EC 1.1.1.85). Catalysed by 3-isopropylmalate dehydrogenase: Mrub_1846.
- L-Aspartate <=> Oxaloacetate. L-Aspartate + 2-Oxoglutarate <=> Oxaloacetate + L-Glutamate (R00355, EC 2.6.1.1). Catalysed by aspartate aminotransferase: Mrub_2408.
- L-Aspartate => L-Asparagine. ATP + L-Aspartate + L-Glutamine + H2O <=> AMP + Diphosphate + L-Asparagine + L-Glutamate (R00578, EC 6.3.5.4). Catalysed by asparagine synthase (glutamine-hydrolysing): Mrub_0353, Mrub_0355.
- L-Glutamate => L-Glutamine. ATP + L-Glutamate + Ammonia <=> ADP + Orthophosphate + L-Glutamine (R00253, EC 6.3.1.2). Catalysed by glutamine synthetase: Mrub_0773, Mrub_2648, Mrub_2842.
- L-Glutamine => L-Glutamate. 2 L-Glutamate + NADP+ <=> L-Glutamine + 2-Oxoglutarate + NADPH + H+ (R00114, EC 1.4.1.13). Catalysed by glutamate synthase (NADPH) large chain: Mrub_1802.
- L-Threonine <=> Glycine. L-Threonine <=> Glycine + Acetaldehyde (R00751, EC 4.1.2.48). Catalysed by threonine aldolase: Mrub_3043.
- Glycine <=> L-Serine. 5,10-Methylenetetrahydrofolate + Glycine + H2O <=> Tetrahydrofolate + L-Serine (R00945, EC 2.1.2.1). Catalysed by glycine hydroxymethyltransferase: Mrub_2910.
- L-Serine => Pyruvate. L-Serine <=> Pyruvate + Ammonia (R00220, EC 4.3.1.19). Catalysed by threonine dehydratase: Mrub_2713, Mrub_2925.
- (S)-1-Pyrroline-5-carboxylate => L-Proline. L-Proline + NAD+ <=> (S)-1-Pyrroline-5-carboxylate + NADH + H+ (R01248, EC 1.5.1.2). Catalysed by pyrroline-5-carboxylate reductase: Mrub_1345.
- O-Phospho-L-serine => L-Cysteine. O-Phospho-L-serine + Hydrogen sulfide <=> L-Cysteine + Orthophosphate (R07274, EC 2.5.1.47). Catalysed by cysteine synthase: Mrub_1655.
- L-Histidinol => L-Histidine. L-Histidinol + 2 NAD+ + H2O <=> L-Histidine + 2 NADH + 2 H+ (R01158, EC 1.1.1.23). Catalysed by histidinol dehydrogenase: Mrub_0766.
- L-Leucine <=> 4-Methyl-2-oxopentanoate. L-Leucine + 2-Oxoglutarate <=> 4-Methyl-2-oxopentanoate + L-Glutamate (R01090, EC 2.6.1.42). Catalysed by branched-chain amino acid aminotransferase: Mrub_2994.

## Modules complete in this genome
- Valine/isoleucine biosynthesis, pyruvate => valine / 2-oxobutanoate => isoleucine (M00019)
- Cysteine biosynthesis, serine => cysteine (M00021)
- Tryptophan biosynthesis, chorismate => tryptophan (M00023)
- Histidine biosynthesis, PRPP => histidine (M00026)
- Citrate cycle, first carbon oxidation, oxaloacetate => 2-oxoglutarate (M00010)
- Glycolysis, core module involving three-carbon compounds (M00002)
- PRPP biosynthesis, ribose-5P => PRPP (M00005)
- Lysine biosynthesis, 2-oxoglutarate => 2-oxoadipate (M00433)
- Pentose phosphate pathway, non-oxidative phase, fructose-6P => ribose-5P (M00007)
- Proline biosynthesis, glutamate => proline (M00015)
- Methionine biosynthesis, aspartate => homoserine => methionine (M00017)
- Threonine biosynthesis, aspartate => homoserine => threonine (M00018)
- Isoleucine biosynthesis, threonine => 2-oxobutanoate => isoleucine (M00570)
- Leucine biosynthesis, 2-oxoisovalerate => 2-oxoisocaproate (M00432)
- Arginine biosynthesis, ornithine => arginine (M00844)
